One subsystem of Model Exported from COBRA Toolbox (hongzhonglu/yeast_GEM_multi_omics_analysis), a genome-scale metabolic model of Saccharomyces cerevisiae S288C: 17 reactions and 23 genes.

1. citrate to cis-aconitate(3-), cytoplasmic
   citrate <-> cis-aconitate + H2O  (cytoplasm)
   Genes: ACO1

2. cis-aconitate(3-) to isocitrate
   cis-aconitate + H2O <-> isocitrate  (cytoplasm)
   Genes: ACO1

3. fumarase, cytoplasmic
   fumarate + H2O <-> (S)-malate  (cytoplasm)
   Genes: FUM1

4. malate dehydrogenase, cytoplasmic
   (S)-malate + NAD <-> H+ + NADH + oxaloacetate  (cytoplasm)
   Genes: MDH2

5. malate dehydrogenase, peroxisomal
   (S)-malate + NAD <-> H+ + NADH + oxaloacetate  (cytoplasm)
   Genes: MDH3

6. citrate synthase, peroxisomal
   acetyl-CoA + H2O + oxaloacetate -> citrate + CoA + H+  (cytoplasm)
   Genes: CIT2

7. cis-aconitate(3-) to isocitrate
   cis-aconitate + H2O <-> isocitrate  (cytoplasm)
   Genes: ACO1

8. isocitrate dehydrogenase (NAD+)
   isocitrate + NAD -> 2-oxoglutarate + CO2 + NADH  (cytoplasm)
   Genes: IDH1 and IDH2

9. oxoglutarate dehydrogenase (lipoamide)
   2-oxoglutarate + H+ + lipoamide -> CO2 + S(8)-succinyldihydrolipoamide  (cytoplasm)
   Genes: (KGD2 and LPD1 and KGD1 and KGD4) or (KGD2 and LPD1 and KGD1)

10. oxoglutarate dehydrogenase (dihydrolipoamide S-succinyltransferase)
   CoA + S(8)-succinyldihydrolipoamide -> dihydrolipoamide + succinyl-CoA  (cytoplasm)
   Genes: (KGD2 and LPD1 and KGD1 and KGD4) or (KGD2 and LPD1 and KGD1)

11. succinate-CoA ligase (ADP-forming)
   ADP + phosphate + succinyl-CoA -> ATP + CoA + succinate  (cytoplasm)
   Genes: LSC2 and LSC1

12. succinate dehydrogenase (ubiquinone-6)
   succinate + ubiquinone-6 <-> fumarate + ubiquinol-6  (cytoplasm)
   Genes: (SDH4 and SDH9 and SDH3 and SDH2) or (SDH4 and SDH3 and SDH1 and SDH2) or (SHH4 and SDH9 and SDH3 and SDH2)

13. fumarase
   fumarate + H2O <-> (S)-malate  (cytoplasm)
   Genes: FUM1

14. malate dehydrogenase
   (S)-malate + NAD <-> H+ + NADH + oxaloacetate  (cytoplasm)
   Genes: MDH1

15. citrate synthase
   acetyl-CoA + H2O + oxaloacetate -> citrate + CoA + H+  (cytoplasm)
   Genes: CIT1 or CIT3

16. citrate to cis-aconitate(3-)
   citrate <-> cis-aconitate + H2O  (cytoplasm)
   Genes: ACO1

17. isocitrate dehydrogenase
   isocitrate + NADP(+) -> 2-oxoglutarate + CO2 + NADPH  (cytoplasm)
   Genes: IDP1

Genes: ACO1, CIT1, CIT3, CIT2, FUM1, IDH1, IDH2, MDH1, MDH2, MDH3, KGD2, LPD1, KGD1, KGD4, SDH4, SDH9, SDH3, SDH2, SDH1, SHH4, LSC2, LSC1, IDP1

Subsystem: Citrate cycle (TCA cycle)